Pathway: Carbon metabolism - Bacillus methanolicus
KEGG pathway bmet01200
Organism: Bacillus methanolicus (Prokaryotes > Bacteria > Bacilli > Bacillus)
Projected from a reference pathway through KEGG orthologs, so not all of it need apply to this organism.
Class: Pathway map

Pentose phosphate pathway (Pentose phosphate cycle) (module M00004, complete in this genome)
(1) beta-D-Glucose 6-phosphate => D-Glucono-1,5-lactone 6-phosphate. beta-D-Glucose 6-phosphate + NADP+ <=> D-Glucono-1,5-lactone 6-phosphate + NADPH + H+ (R02736, EC 1.1.1.363, 1.1.1.49). Catalysed by glucose-6-phosphate 1-dehydrogenase: zwf1 (BMMGA3_06850), zwf2 (BMMGA3_11235). Alternatively: beta-D-Glucose 6-phosphate + NAD+ <=> D-Glucono-1,5-lactone 6-phosphate + NADH + H+ (R10907, EC 1.1.1.363). Catalysed by glucose-6-phosphate 1-dehydrogenase: zwf1, zwf2.
(2) D-Glucono-1,5-lactone 6-phosphate => 6-Phospho-D-gluconate. D-Glucono-1,5-lactone 6-phosphate + H2O <=> 6-Phospho-D-gluconate (R02035, EC 3.1.1.31). Catalysed by 6-phosphogluconolactonase: pgl (BMMGA3_02800).
(3) 6-Phospho-D-gluconate => D-Ribulose 5-phosphate. 6-Phospho-D-gluconate + NADP+ <=> D-Ribulose 5-phosphate + CO2 + NADPH + H+ (R01528, EC 1.1.1.44). Catalysed by 6-phosphogluconate dehydrogenase: gnd (BMMGA3_11245). Alternatively: 6-Phospho-D-gluconate + NAD+ <=> D-Ribulose 5-phosphate + CO2 + NADH + H+ (R10221, EC 1.1.1.343). Catalysed by 6-phosphogluconate dehydrogenase: gnd.
(4) D-Ribulose 5-phosphate <=> D-Xylulose 5-phosphate (R01529, EC 5.1.3.1). Catalysed by ribulose-phosphate 3-epimerase: rpeC (BMMGA3_05905), rpeP (BMMGA3_17260).
(5) From the product of step 3: D-Ribulose 5-phosphate <=> D-Ribose 5-phosphate. D-Ribose 5-phosphate <=> D-Ribulose 5-phosphate (R01056, EC 5.3.1.6). Catalysed by ribose 5-phosphate isomerase B: rpiB (BMMGA3_16050).
(6) D-Ribose 5-phosphate + D-Xylulose 5-phosphate <=> Sedoheptulose 7-phosphate + D-Glyceraldehyde 3-phosphate. Sedoheptulose 7-phosphate + D-Glyceraldehyde 3-phosphate <=> D-Ribose 5-phosphate + D-Xylulose 5-phosphate (R01641, EC 2.2.1.1). Catalysed by transketolase: tktC (BMMGA3_06720), tktP (BMMGA3_17220).
(7) Sedoheptulose 7-phosphate + D-Glyceraldehyde 3-phosphate <=> D-Erythrose 4-phosphate + D-Fructose 6-phosphate (R08575, EC 2.2.1.2). Catalysed by transaldolase: tal (BMMGA3_16120).
(8) D-Erythrose 4-phosphate + D-Xylulose 5-phosphate <=> D-Fructose 6-phosphate + D-Glyceraldehyde 3-phosphate. D-Fructose 6-phosphate + D-Glyceraldehyde 3-phosphate <=> D-Erythrose 4-phosphate + D-Xylulose 5-phosphate (R01067, EC 2.2.1.1). Catalysed by transketolase: tktC, tktP.
(9) D-Fructose 6-phosphate <=> alpha-D-Glucose 6-phosphate. alpha-D-Glucose 6-phosphate <=> D-Fructose 6-phosphate (R13199, EC 5.3.1.9). Catalysed by glucose-6-phosphate isomerase: pgi (BMMGA3_14045).
(10) alpha-D-Glucose 6-phosphate <=> beta-D-Glucose 6-phosphate (R02739, EC 5.3.1.9). Catalysed by glucose-6-phosphate isomerase: pgi.

Glycolysis (Embden-Meyerhof pathway), glucose => pyruvate (module M00001, complete in this genome)
(1) alpha-D-Glucose => alpha-D-Glucose 6-phosphate. ATP + alpha-D-Glucose <=> ADP + alpha-D-Glucose 6-phosphate (R01786, EC 2.7.1.2). Catalysed by glucokinase: glcK (BMMGA3_11670).
(2) alpha-D-Glucose 6-phosphate <=> D-Fructose 6-phosphate. Reaction R13199 (pgi), as in step 9 of module M00004.
(3) D-Fructose 6-phosphate => D-Fructose 1,6-bisphosphate. ATP + D-Fructose 6-phosphate <=> ADP + D-Fructose 1,6-bisphosphate (R00756, EC 2.7.1.11). Catalysed by 6-phosphofructokinase 1: pfkC (BMMGA3_13085), pfkP (BMMGA3_17235).
(4) D-Fructose 1,6-bisphosphate <=> Glycerone phosphate + D-Glyceraldehyde 3-phosphate (R01068, EC 4.1.2.13). Catalysed by fructose-bisphosphate aldolase, class II: fbaC (BMMGA3_16125), fbaP (BMMGA3_17215); fructose-bisphosphate aldolase / 2-amino-3,7-dideoxy-D-threo-hept-6-ulosonate synthase: BMMGA3_07340.
(5) Glycerone phosphate <=> D-Glyceraldehyde 3-phosphate. D-Glyceraldehyde 3-phosphate <=> Glycerone phosphate (R01015, EC 5.3.1.1). Catalysed by triosephosphate isomerase (TIM): tpiA (BMMGA3_14650).
(6) D-Glyceraldehyde 3-phosphate <=> 3-Phospho-D-glyceroyl phosphate. D-Glyceraldehyde 3-phosphate + Orthophosphate + NAD+ <=> 3-Phospho-D-glyceroyl phosphate + NADH + H+ (R01061, EC 1.2.1.12, 1.2.1.59). Catalysed by glyceraldehyde 3-phosphate dehydrogenase (phosphorylating): gap (BMMGA3_14660); glyceraldehyde-3-phosphate dehydrogenase (NAD(P)+) (phosphorylating): gapB (BMMGA3_13005). Alternatively: D-Glyceraldehyde 3-phosphate + Orthophosphate + NADP+ <=> 3-Phospho-D-glyceroyl phosphate + NADPH + H+ (R01063, EC 1.2.1.59). Catalysed by glyceraldehyde-3-phosphate dehydrogenase (NAD(P)+) (phosphorylating): gapB.
(7) 3-Phospho-D-glyceroyl phosphate <=> 3-Phospho-D-glycerate. ATP + 3-Phospho-D-glycerate <=> ADP + 3-Phospho-D-glyceroyl phosphate (R01512, EC 2.7.2.3). Catalysed by phosphoglycerate kinase: pgk (BMMGA3_14655).
(8) 3-Phospho-D-glycerate <=> 2-Phospho-D-glycerate. 2-Phospho-D-glycerate <=> 3-Phospho-D-glycerate (R01518, EC 5.4.2.12). Catalysed by 2,3-bisphosphoglycerate-independent phosphoglycerate mutase: gpmI (BMMGA3_14645).
(9) 2-Phospho-D-glycerate <=> Phosphoenolpyruvate. 2-Phospho-D-glycerate <=> Phosphoenolpyruvate + H2O (R00658, EC 4.2.1.11). Catalysed by enolase 1/2/3: eno (BMMGA3_14640).
(10) Phosphoenolpyruvate => Pyruvate. ATP + Pyruvate <=> ADP + Phosphoenolpyruvate (R00200, EC 2.7.1.40). Catalysed by pyruvate kinase: pyk (BMMGA3_13080).

Citrate cycle (TCA cycle, Krebs cycle) (module M00009, complete in this genome)
(1) Acetyl-CoA + Oxaloacetate <=> Citrate. Citrate + CoA <=> Acetyl-CoA + H2O + Oxaloacetate (R00351, EC 2.3.3.5). Catalysed by 2-methylcitrate synthase: citY (BMMGA3_13060).
(2) Citrate => Isocitrate. Citrate <=> cis-Aconitate + H2O (R01325, EC 4.2.1.3). Catalysed by aconitate hydratase A / 2-methylisocitrate dehydratase: acnA (BMMGA3_07255). Then: Isocitrate <=> cis-Aconitate + H2O (R01900, EC 4.2.1.3). Catalysed by aconitate hydratase A / 2-methylisocitrate dehydratase: acnA. Alternatively: Citrate <=> Isocitrate (R01324, EC 4.2.1.3). Catalysed by aconitate hydratase A / 2-methylisocitrate dehydratase: acnA.
(3) Isocitrate => 2-Oxoglutarate. Isocitrate + NADP+ <=> Oxalosuccinate + NADPH + H+ (R01899, EC 1.1.1.42). Catalysed by isocitrate dehydrogenase: icd (BMMGA3_13055). Then: Oxalosuccinate <=> 2-Oxoglutarate + CO2 (R00268, EC 1.1.1.42). Catalysed by isocitrate dehydrogenase: icd. Alternatively: Isocitrate + NADP+ <=> 2-Oxoglutarate + CO2 + NADPH + H+ (R00267, EC 1.1.1.42). Catalysed by isocitrate dehydrogenase: icd.
(4) 2-Oxoglutarate + Enzyme N6-(lipoyl)lysine => [Dihydrolipoyllysine-residue succinyltransferase] S-succinyldihydrolipoyllysine. 2-Oxoglutarate + Thiamin diphosphate <=> 3-Carboxy-1-hydroxypropyl-ThPP + CO2 (R00621, EC 1.2.4.2). Catalysed by 2-oxoglutarate dehydrogenase E1 component: odhA (BMMGA3_08460). Then: 3-Carboxy-1-hydroxypropyl-ThPP + Enzyme N6-(lipoyl)lysine <=> [Dihydrolipoyllysine-residue succinyltransferase] S-succinyldihydrolipoyllysine + Thiamin diphosphate (R03316, EC 1.2.4.2). Catalysed by 2-oxoglutarate dehydrogenase E1 component: odhA. Alternatively: 2-Oxoglutarate + Enzyme N6-(lipoyl)lysine <=> [Dihydrolipoyllysine-residue succinyltransferase] S-succinyldihydrolipoyllysine + CO2 (R01700, EC 1.2.4.2). Catalysed by 2-oxoglutarate dehydrogenase E1 component: odhA.
(5) [Dihydrolipoyllysine-residue succinyltransferase] S-succinyldihydrolipoyllysine => Succinyl-CoA + Enzyme N6-(dihydrolipoyl)lysine. Succinyl-CoA + Enzyme N6-(dihydrolipoyl)lysine <=> CoA + [Dihydrolipoyllysine-residue succinyltransferase] S-succinyldihydrolipoyllysine (R02570, EC 2.3.1.61). Catalysed by 2-oxoglutarate dehydrogenase E2 component (dihydrolipoamide succinyltransferase): odhB (BMMGA3_08455).
(6) Enzyme N6-(dihydrolipoyl)lysine => Enzyme N6-(lipoyl)lysine. Enzyme N6-(dihydrolipoyl)lysine + NAD+ <=> Enzyme N6-(lipoyl)lysine + NADH + H+ (R07618, EC 1.8.1.4). Catalysed by dihydrolipoyl dehydrogenase: pdhD (BMMGA3_05310), bfmBC (BMMGA3_11330).
  Alternative to steps 4-5: 2-Oxoglutarate <=> Succinyl-CoA. 2 Reduced ferredoxin + Succinyl-CoA + CO2 + 2 H+ <=> 2 Oxidized ferredoxin + 2-Oxoglutarate + CoA (R01197, EC 1.2.7.11, 1.2.7.3). Catalysed by 2-oxoglutarate/2-oxoacid ferredoxin oxidoreductase subunit alpha: korA (BMMGA3_06510); 2-oxoglutarate/2-oxoacid ferredoxin oxidoreductase subunit beta: korB (BMMGA3_06515).
(7) Succinyl-CoA <=> Succinate. ATP + Succinate + CoA <=> ADP + Orthophosphate + Succinyl-CoA (R00405, EC 6.2.1.5). Catalysed by succinyl-CoA synthetase alpha subunit: sucD (BMMGA3_06060); succinyl-CoA synthetase beta subunit: sucC (BMMGA3_06055).
(8) Succinate <=> Fumarate. Quinone + Succinate <=> Hydroquinone + Fumarate (R02164, EC 1.3.5.1). Catalysed by succinate dehydrogenase flavoprotein subunit: sdhA (BMMGA3_12830); succinate dehydrogenase iron-sulfur subunit: sdhB (BMMGA3_12825); succinate dehydrogenase cytochrome b subunit: sdhC (BMMGA3_12835).
(9) Fumarate <=> (S)-Malate. (S)-Malate <=> Fumarate + H2O (R01082, EC 4.2.1.2). Catalysed by fumarate hydratase, class I: fumA (BMMGA3_03305); fumarate hydratase, class II: fumC (BMMGA3_03935).
(10) (S)-Malate => Oxaloacetate. (S)-Malate + NAD+ <=> Oxaloacetate + NADH + H+ (R00342, EC 1.1.1.37). Catalysed by malate dehydrogenase: citH (BMMGA3_13050). Alternatively: (S)-Malate + Quinone <=> Oxaloacetate + Hydroquinone (R00361, EC 1.1.5.4). Catalysed by malate dehydrogenase (quinone): mqo (BMMGA3_01925).

Formaldehyde assimilation, ribulose monophosphate pathway (module M00345, complete in this genome)
(1) D-Ribulose 5-phosphate + Formaldehyde <=> D-arabino-Hex-3-ulose 6-phosphate (R05338, EC 4.1.2.43). Catalysed by 3-hexulose-6-phosphate synthase: hps (BMMGA3_06845).
(2) D-arabino-Hex-3-ulose 6-phosphate <=> D-Fructose 6-phosphate (R05339, EC 5.3.1.27). Catalysed by 6-phospho-3-hexuloisomerase: phi (BMMGA3_06840).
(3) D-Fructose 6-phosphate => D-Fructose 1,6-bisphosphate. Reaction R00756 (pfkC, pfkP), as in step 3 of module M00001.
(4) D-Fructose 1,6-bisphosphate <=> D-Glyceraldehyde 3-phosphate. Reaction R01068 (fbaC, fbaP, BMMGA3_07340), as in step 4 of module M00001.

Glyoxylate cycle (module M00012, complete in this genome)
(1) Acetyl-CoA + Oxaloacetate <=> Citrate. Reaction R00351 (citY), as in step 1 of module M00009.
(2) Citrate => cis-Aconitate. Reaction R01325 (acnA), as in step 2 of module M00009.
(3) cis-Aconitate => Isocitrate. Reaction R01900 (acnA), as in step 2 of module M00009.
(4) Isocitrate => Glyoxylate. Isocitrate <=> Succinate + Glyoxylate (R00479, EC 4.1.3.1). Catalysed by isocitrate/methylisocitrate lyase: aceA (BMMGA3_01750).
(5) Acetyl-CoA + Glyoxylate <=> (S)-Malate. (S)-Malate + CoA <=> Acetyl-CoA + H2O + Glyoxylate (R00472, EC 2.3.3.9). Catalysed by malate synthase: mls (BMMGA3_01745).
(6) (S)-Malate <=> Oxaloacetate. Reaction R00342 (citH), as in step 10 of module M00009.

Glycine cleavage system (module M00621, complete in this genome)
(1) Glycine + Lipoylprotein <=> [Protein]-S8-aminomethyldihydrolipoyllysine + CO2 (R03425, EC 1.4.4.2). Catalysed by glycine cleavage system P protein (glycine dehydrogenase) subunit 1: gcvPA (BMMGA3_11550); glycine cleavage system P protein (glycine dehydrogenase) subunit 2: gcvPB (BMMGA3_11545).
(2) [Protein]-S8-aminomethyldihydrolipoyllysine + Tetrahydrofolate <=> Dihydrolipoylprotein + 5,10-Methylenetetrahydrofolate + Ammonia (R04125, EC 2.1.2.10). Catalysed by glycine cleavage system T protein (aminomethyltransferase): gcvT (BMMGA3_11555).
(3) Dihydrolipoylprotein => Lipoylprotein. Dihydrolipoylprotein + NAD+ <=> Lipoylprotein + NADH + H+ (R03815, EC 1.8.1.4). Catalysed by dihydrolipoyl dehydrogenase: pdhD, bfmBC.
(4) From the substrate of step 2: Glycine + Tetrahydrofolate => Ammonia + 5,10-Methylenetetrahydrofolate. Glycine + Tetrahydrofolate + NAD+ <=> 5,10-Methylenetetrahydrofolate + Ammonia + CO2 + NADH + H+ (R01221, EC 1.4.1.27). Catalysed by glycine cleavage system P protein (glycine dehydrogenase) subunit 1: gcvPA; glycine cleavage system P protein (glycine dehydrogenase) subunit 2: gcvPB; dihydrolipoyl dehydrogenase: pdhD, bfmBC; glycine cleavage system T protein (aminomethyltransferase): gcvT; glycine cleavage system H protein: gcvH (BMMGA3_14395).

Cysteine biosynthesis, serine => cysteine (module M00021, complete in this genome)
(1) L-Serine => O-Acetyl-L-serine. L-Serine + Acetyl-CoA <=> O-Acetyl-L-serine + CoA (R00586, EC 2.3.1.30). Catalysed by serine O-acetyltransferase: cysE (BMMGA3_00585).
(2) O-Acetyl-L-serine + Hydrogen sulfide => L-Cysteine. O-Acetyl-L-serine + Hydrogen sulfide <=> L-Cysteine + Acetate (R00897, EC 2.5.1.47). Catalysed by cysteine synthase: cysK (BMMGA3_00410), ytkP (BMMGA3_13430).

Phosphate acetyltransferase-acetate kinase pathway, acetyl-CoA => acetate (module M00579, complete in this genome)
(1) Acetyl-CoA <=> Acetyl phosphate. Acetyl-CoA + Orthophosphate <=> CoA + Acetyl phosphate (R00230, EC 2.3.1.8). Catalysed by phosphate acetyltransferase: pta (BMMGA3_16265).
(2) Acetyl phosphate <=> Acetate. ATP + Acetate <=> ADP + Acetyl phosphate (R00315, EC 2.7.2.1). Catalysed by acetate kinase: ackA (BMMGA3_13190).

Reductive pentose phosphate cycle (Calvin cycle) (module M00165, partly present)
(1) CO2 + D-Ribulose 1,5-bisphosphate => 3-Phospho-D-glycerate. Reaction R00024. No gene is listed for this step.
(2) 3-Phospho-D-glycerate <=> 3-Phospho-D-glyceroyl phosphate. Reaction R01512 (pgk), as in step 7 of module M00001.
(3) 3-Phospho-D-glyceroyl phosphate <=> D-Glyceraldehyde 3-phosphate. Reaction R01061 (gap, gapB), as in step 6 of module M00001. Alternatively: Reaction R01063 (gapB), as in step 6 of module M00001.
(4) D-Glyceraldehyde 3-phosphate <=> Glycerone phosphate. Reaction R01015 (tpiA), as in step 5 of module M00001.
(5) D-Glyceraldehyde 3-phosphate + Glycerone phosphate <=> D-Fructose 1,6-bisphosphate. Reaction R01068 (fbaC, fbaP, BMMGA3_07340), as in step 4 of module M00001.
(6) D-Fructose 1,6-bisphosphate => D-Fructose 6-phosphate. D-Fructose 1,6-bisphosphate + H2O <=> D-Fructose 6-phosphate + Orthophosphate (R00762, EC 3.1.3.11). Catalysed by fructose-1,6-bisphosphatase II: glpXC (BMMGA3_16110), glpXP (BMMGA3_17210).
(7) D-Fructose 6-phosphate + D-Glyceraldehyde 3-phosphate <=> D-Erythrose 4-phosphate + D-Xylulose 5-phosphate. Reaction R01067 (tktC, tktP), as in step 8 of module M00004.
(8) D-Erythrose 4-phosphate + Glycerone phosphate => Sedoheptulose 1,7-bisphosphate. Sedoheptulose 1,7-bisphosphate <=> Glycerone phosphate + D-Erythrose 4-phosphate (R01829, EC 4.1.2.13). Catalysed by fructose-bisphosphate aldolase, class II: fbaC, fbaP.
(9) From the product of step 7: D-Erythrose 4-phosphate + D-Fructose 6-phosphate <=> Sedoheptulose 7-phosphate + D-Glyceraldehyde 3-phosphate. Reaction R08575 (tal), as in step 7 of module M00004.
(10) From the product of step 8: Sedoheptulose 1,7-bisphosphate => Sedoheptulose 7-phosphate. Reaction R01845. No gene is listed for this step.
(11) Sedoheptulose 7-phosphate + D-Glyceraldehyde 3-phosphate <=> D-Ribose 5-phosphate + D-Xylulose 5-phosphate. Reaction R01641 (tktC, tktP), as in step 6 of module M00004.
(12) D-Ribose 5-phosphate <=> D-Ribulose 5-phosphate. Reaction R01056 (rpiB), as in step 5 of module M00004.
(13) From the product of step 11: D-Xylulose 5-phosphate <=> D-Ribulose 5-phosphate. Reaction R01529 (rpeC, rpeP), as in step 4 of module M00004.
(14) D-Ribulose 5-phosphate => D-Ribulose 1,5-bisphosphate. Reaction R01523. No gene is listed for this step.

Reductive citrate cycle (Arnon-Buchanan cycle) (module M00173, partly present)
(1) Acetyl-CoA <=> Pyruvate. 2 Reduced ferredoxin + Acetyl-CoA + CO2 + 2 H+ <=> 2 Oxidized ferredoxin + Pyruvate + CoA (R01196, EC 1.2.7.11). Catalysed by 2-oxoglutarate/2-oxoacid ferredoxin oxidoreductase subunit alpha: korA; 2-oxoglutarate/2-oxoacid ferredoxin oxidoreductase subunit beta: korB.
(2) Pyruvate => Phosphoenolpyruvate. Reaction R00199 or R00206. No gene is listed for this step.
(3) Phosphoenolpyruvate => Oxaloacetate. Reaction R00345. No gene is listed for this step.
  Alternative to steps 2-3: Pyruvate => Oxaloacetate. ATP + Pyruvate + HCO3- <=> ADP + Orthophosphate + Oxaloacetate (R00344, EC 6.4.1.1). Catalysed by pyruvate carboxylase: pyc (BMMGA3_05430).
(4) Oxaloacetate <=> (S)-Malate. Reaction R00342 (citH), as in step 10 of module M00009.
(5) (S)-Malate <=> Fumarate. Reaction R01082 (fumA, fumC), as in step 9 of module M00009.
(6) Fumarate <=> Succinate. Reaction R02164 (sdhA, sdhB, sdhC), as in step 8 of module M00009.
(7) Succinate <=> Succinyl-CoA. Reaction R00405 (sucD, sucC), as in step 7 of module M00009.
(8) Succinyl-CoA <=> 2-Oxoglutarate. Reaction R01197 (korA, korB), as in the alternative to steps 4-5 of module M00009.
(9) 2-Oxoglutarate <=> Isocitrate. Reaction R00267 (icd), as in step 3 of module M00009.
(10) Isocitrate => cis-Aconitate. Reaction R01900 (acnA), as in step 2 of module M00009.
(11) cis-Aconitate => Citrate. Reaction R01325 (acnA), as in step 2 of module M00009.
(12) Citrate => (3S)-Citryl-CoA. Reaction R01322. No gene is listed for this step.
(13) (3S)-Citryl-CoA => Oxaloacetate + Acetyl-CoA. Reaction R00354. No gene is listed for this step.

Propanoyl-CoA metabolism, propanoyl-CoA => succinyl-CoA (module M00741, partly present)
(1) Propanoyl-CoA => (S)-Methylmalonyl-CoA. ATP + Propanoyl-CoA + HCO3- <=> ADP + Orthophosphate + (S)-Methylmalonyl-CoA (R01859, EC 6.4.1.3). Catalysed by propionyl-CoA carboxylase beta subunit: yqjD (BMMGA3_11265).
(2) (S)-Methylmalonyl-CoA => (R)-Methylmalonyl-CoA. (R)-Methylmalonyl-CoA <=> (S)-Methylmalonyl-CoA (R02765, EC 5.1.99.1). Catalysed by methylmalonyl-CoA/ethylmalonyl-CoA epimerase: BMMGA3_11270.
(3) (R)-Methylmalonyl-CoA <=> Succinyl-CoA (R00833, EC 5.4.99.2). Catalysed by methylmalonyl-CoA mutase: mutB (BMMGA3_11305), mutA (BMMGA3_11310).

Serine biosynthesis, glycerate-3P => serine (module M00020, partly present)
(1) 3-Phospho-D-glycerate => 3-Phosphonooxypyruvate. 3-Phospho-D-glycerate + NAD+ <=> 3-Phosphonooxypyruvate + NADH + H+ (R01513, EC 1.1.1.95). Catalysed by D-3-phosphoglycerate dehydrogenase / 2-oxoglutarate reductase: serA (BMMGA3_10945).
(2) 3-Phosphonooxypyruvate => O-Phospho-L-serine. O-Phospho-L-serine + 2-Oxoglutarate <=> 3-Phosphonooxypyruvate + L-Glutamate (R04173, EC 2.6.1.52). Catalysed by phosphoserine aminotransferase: serC (BMMGA3_04075).
(3) O-Phospho-L-serine => L-Serine. Reaction R00582. No gene is listed for this step.

Further reactions
  Acetyl-CoA => Malonyl-CoA. ATP + Acetyl-CoA + HCO3- <=> ADP + Orthophosphate + Malonyl-CoA (R00742, EC 6.4.1.2). Catalysed by acetyl-CoA carboxylase, biotin carboxylase subunit: accC2 (BMMGA3_05590), accC1 (BMMGA3_11425); acetyl-CoA carboxylase carboxyl transferase subunit alpha: accA (BMMGA3_13090); acetyl-CoA carboxylase carboxyl transferase subunit beta: accD (BMMGA3_13095); acetyl-CoA carboxylase biotin carboxyl carrier protein: BMMGA3_05595, BMMGA3_11430.
  Crotonoyl-CoA <=> (S)-3-Hydroxybutanoyl-CoA. (S)-3-Hydroxybutanoyl-CoA <=> Crotonoyl-CoA + H2O (R03026, EC 4.2.1.150). Catalysed by short-chain-enoyl-CoA hydratase: yngF (BMMGA3_04180).
  (S)-3-Hydroxybutanoyl-CoA <=> Acetoacetyl-CoA. (S)-3-Hydroxybutanoyl-CoA + NAD+ <=> Acetoacetyl-CoA + NADH + H+ (R01975, EC 1.1.1.35). Catalysed by 3-hydroxyacyl-CoA dehydrogenase: fadN (BMMGA3_14415).
  Acetoacetyl-CoA <=> Acetyl-CoA. 2 Acetyl-CoA <=> CoA + Acetoacetyl-CoA (R00238, EC 2.3.1.9). Catalysed by acetyl-CoA C-acetyltransferase: BMMGA3_01840, mmgA (BMMGA3_16180).
  (2S)-Ethylmalonyl-CoA <=> (2R)-Ethylmalonyl-CoA (R09979, EC 5.1.99.1). Catalysed by methylmalonyl-CoA/ethylmalonyl-CoA epimerase: BMMGA3_11270.
  Hydrogen peroxide => Oxygen. 2 Hydrogen peroxide <=> Oxygen + 2 H2O (R00009, EC 1.11.1.6). Catalysed by catalase: katA (BMMGA3_04865).
  Glycine => L-Serine. 5,10-Methylenetetrahydrofolate + Glycine + H2O <=> Tetrahydrofolate + L-Serine (R00945, EC 2.1.2.1). Catalysed by glycine hydroxymethyltransferase: glyA (BMMGA3_16040).
  (S)-Malate <=> Pyruvate. (S)-Malate + NAD+ <=> Pyruvate + CO2 + NADH + H+ (R00214, EC 1.1.1.38). Catalysed by malate dehydrogenase (oxaloacetate-decarboxylating): ytsJ (BMMGA3_13105).
  Acetate => Acetyl-CoA. ATP + Acetate + CoA <=> AMP + Diphosphate + Acetyl-CoA (R00235, EC 6.2.1.1). Catalysed by acetyl-CoA synthetase: BMMGA3_01845, acsA1 (BMMGA3_03050), ytcI (BMMGA3_13235), acsA2 (BMMGA3_13300).
  Formate + Tetrahydrofolate => 10-Formyltetrahydrofolate. Tetrahydrofolate + Formate + ATP <=> ADP + Orthophosphate + 10-Formyltetrahydrofolate (R00943, EC 6.3.4.3). Catalysed by formate--tetrahydrofolate ligase: fhs (BMMGA3_10305).
  10-Formyltetrahydrofolate => 5,10-Methenyltetrahydrofolate. 5,10-Methenyltetrahydrofolate + H2O <=> 10-Formyltetrahydrofolate + H+ (R01655, EC 3.5.4.9). Catalysed by methylenetetrahydrofolate dehydrogenase (NADP+) / methenyltetrahydrofolate cyclohydrolase: folD (BMMGA3_11410).
  5,10-Methenyltetrahydrofolate => 5,10-Methylenetetrahydrofolate. 5,10-Methylenetetrahydrofolate + NADP+ <=> 5,10-Methenyltetrahydrofolate + NADPH (R01220, EC 1.5.1.5). Catalysed by methylenetetrahydrofolate dehydrogenase (NADP+) / methenyltetrahydrofolate cyclohydrolase: folD.
  5,10-Methylenetetrahydrofolate => 5-Methyltetrahydrofolate. 5-Methyltetrahydrofolate + NAD+ <=> 5,10-Methylenetetrahydrofolate + NADH + H+ (R07168, EC 1.5.1.54). Catalysed by methylenetetrahydrofolate reductase (NADH): BMMGA3_15300.
  Propanoyl-CoA => Propenoyl-CoA. Electron-transferring flavoprotein + Propanoyl-CoA <=> Reduced electron-transferring flavoprotein + Propenoyl-CoA (R04432, EC 1.3.8.1). Catalysed by butyryl-CoA dehydrogenase: acdA (BMMGA3_16165).
  Oxaloacetate => Phosphoenolpyruvate. ATP + Oxaloacetate <=> ADP + Phosphoenolpyruvate + CO2 (R00341, EC 4.1.1.49). Catalysed by phosphoenolpyruvate carboxykinase (ATP): pckA (BMMGA3_13575).
  D-Ribose 5-phosphate <=> 5-Phospho-alpha-D-ribose 1-diphosphate. ATP + D-Ribose 5-phosphate <=> AMP + 5-Phospho-alpha-D-ribose 1-diphosphate (R01049, EC 2.7.6.1). Catalysed by ribose-phosphate pyrophosphokinase: prs (BMMGA3_00295).
  (Z)-But-2-ene-1,2,3-tricarboxylate <=> (2S,3R)-3-Hydroxybutane-1,2,3-tricarboxylate. (2S,3R)-3-Hydroxybutane-1,2,3-tricarboxylate <=> (Z)-But-2-ene-1,2,3-tricarboxylate + H2O (R04425, EC 4.2.1.99). Catalysed by aconitate hydratase A / 2-methylisocitrate dehydratase: acnA.
  Pyruvate => Acetyl-CoA. Pyruvate + CoA + NAD+ <=> Acetyl-CoA + CO2 + NADH + H+ (R00209, EC 1.2.1.104). Catalysed by pyruvate dehydrogenase E1 component subunit alpha: pdhA (BMMGA3_05295); pyruvate dehydrogenase E1 component subunit beta: pdhB (BMMGA3_05300); dihydrolipoyl dehydrogenase: pdhD, bfmBC; pyruvate dehydrogenase E2 component (dihydrolipoyllysine-residue acetyltransferase): pdhC (BMMGA3_05305).
  Butanoyl-CoA => Crotonoyl-CoA. Butanoyl-CoA + FAD <=> FADH2 + Crotonoyl-CoA (R01175, EC 1.3.8.1). Catalysed by butyryl-CoA dehydrogenase: acdA.
  (S)-3-Hydroxybutanoyl-CoA <=> Acetoacetyl-CoA. (S)-3-Hydroxybutanoyl-CoA + NADP+ <=> Acetoacetyl-CoA + NADPH + H+ (R01976, EC 1.1.1.157). Catalysed by 3-hydroxybutyryl-CoA dehydrogenase: mmgB (BMMGA3_16175).
  D-Glyceraldehyde 3-phosphate => 3-Phospho-D-glycerate. D-Glyceraldehyde 3-phosphate + NADP+ + H2O <=> 3-Phospho-D-glycerate + NADPH + H+ (R01058, EC 1.2.1.9). Catalysed by glyceraldehyde-3-phosphate dehydrogenase (NADP+): gapN (BMMGA3_15805).
  2-Oxoglutarate => Succinyl-CoA. 2-Oxoglutarate + CoA + NAD+ <=> Succinyl-CoA + CO2 + NADH + H+ (R08549, EC 1.2.1.105). Catalysed by 2-oxoglutarate dehydrogenase E1 component: odhA; dihydrolipoyl dehydrogenase: pdhD, bfmBC; 2-oxoglutarate dehydrogenase E2 component (dihydrolipoamide succinyltransferase): odhB.
  alpha-D-Glucose 6-phosphate <=> beta-D-Fructose 6-phosphate (R02740, EC 5.3.1.9). Catalysed by glucose-6-phosphate isomerase: pgi.
  L-Serine => Ammonia + Pyruvate. L-Serine <=> Pyruvate + Ammonia (R00220, EC 4.3.1.17, 4.3.1.19). Catalysed by L-serine dehydratase: sdaAB (BMMGA3_05935), sdaAA (BMMGA3_05940); threonine dehydratase: ilvA (BMMGA3_10230).
  D-Gluconic acid => 6-Phospho-D-gluconate. ATP + D-Gluconic acid <=> ADP + 6-Phospho-D-gluconate (R01737, EC 2.7.1.12). Catalysed by gluconokinase: gntK (BMMGA3_01120).

Modules complete in this genome
  Cysteine biosynthesis, serine => cysteine (M00021)
  Formaldehyde assimilation, ribulose monophosphate pathway (M00345)
  Citrate cycle, first carbon oxidation, oxaloacetate => 2-oxoglutarate (M00010)
  Citrate cycle, second carbon oxidation, 2-oxoglutarate => oxaloacetate (M00011)
  Glyoxylate cycle (M00012)
  Glycolysis, core module involving three-carbon compounds (M00002)
  Pentose phosphate pathway (Pentose phosphate cycle) (M00004)
  PRPP biosynthesis, ribose-5P => PRPP (M00005)
  Pentose phosphate pathway, oxidative phase, glucose-6P => ribulose-5P (M00006)
  Glycolysis (Embden-Meyerhof pathway), glucose => pyruvate (M00001)
  Pentose phosphate pathway, non-oxidative phase, fructose-6P => ribose-5P (M00007)
  Citrate cycle (TCA cycle, Krebs cycle) (M00009)
  Glycine cleavage system (M00621)
  Phosphate acetyltransferase-acetate kinase pathway, acetyl-CoA => acetate (M00579)
  Pyruvate oxidation, pyruvate => acetyl-CoA (M00307)
